Reactions with no subsystem in Klebsiella oxytoca
Subsystem of 571.376 (emmamglass/ProbioticsAndWomensHealth), a genome-scale metabolic model of Klebsiella oxytoca. It holds 116 reactions and 267 genes.
Gene identifiers with a prefix, such as app:CAP2UW1_1847, appear to be sequence matches in KEGG and can belong to other species.

1. UDP-N-acetyl-D-glucosamine:protein-O-beta-N-acetyl-D-glucosaminyl transferase (rxn16520_c), EC 2.4.1.255
   UDP-N-acetylglucosamine + [Protein]-L-serine ⇌ UDP + [Protein]-3-O-(N-acetyl-D-glucosaminyl)-L-serine  (cytosol)
   Genes: app:CAP2UW1_1847 or kuy:FY550_08610 or phs:C2L64_17735 or aba:Acid345_4728 or bgm:CAL15_08045

2. Pled (rxn26310_c), EC 2.7.7.65
   2 GTP ⇌ cdiGMP + 2 PPi + 2 H+  (cytosol)
   Genes: caby:Cabys_1654 or awo:Awo_c18710 or tcx:Tcr_0109 or talb:FTW19_03775 or rhl:LPU83_1686 or kie:NCTC12125_01742 or tjr:TherJR_1765 or cdrk:B9W14_09790 or dba:Dbac_1483 or jas:FJQ89_09135 or sulf:CAP31_05005 or arac:E0W69_007880 or fln:FLA_1421 or amq:AMETH_6931 or pgo:FSB84_16470 or acp:A2cp1_2585 or acp:A2cp1_2397 or des:DSOUD_1479 or rle:RL1730 or kom:HR38_08435 or eclg:EC036_18640 or rpod:E0E05_07375 or gen:GM3709_169 or amyy:YIM_28115 or mpy:Mpsy_1340 or mpy:Mpsy_3013 or swo:Swol_0600 or ppsc:EHS13_20670 or kox:KOX_17900 or rbh:B4966_14915 or llu:AKJ09_09510 or sva:SVA_2083 or mbu:Mbur_2108 or sme:SMc01370

3. Phosphodiesterase (Misleading) (rxn26073_c), EC 3.1.4.52
   H2O + cdiGMP ⇌ 5'-Phosphoguanylyl(3'->5')guanosine + H+  (cytosol)
   Genes: vas:GT360_09370 or ecan:CWI88_16815 or elh:ETEC_4447 or lew:DAI21_21145 or lbq:CKQ53_14005 or eun:UMNK88_pEnt24 or vvm:VVMO6_03635 or ect:ECIAI39_4563 or ecp:ECP_2965 or eoc:CE10_4853

4. R05659 (rxn15544_c)
   2-Inosose → D-2,3-Diketo 4-deoxy-epi-inositol + H2O  (cytosol)
   Genes: kox:KOX_09395 or baml:BAM5036_3594 or kox:KOX_20350 or lmoi:VV02_10205

5. Purine-Nucleoside:Phosphate Ribosyltransferase (rxn01684_c), EC 2.4.2.1
   Purine + Ribose 1-phosphate → Nebularine + Phosphate  (cytosol)
   Genes: klw:DA718_24480 or apv:Apar_0977 or cyo:CD187_14930

6. 4-(phosphonooxy)threonine:NAD oxidoreductase (rxn11663_c), EC 1.1.1.262
   NAD + 4-(Phosphonooxy)-threonine → NADH + CO2 + 3-Amino-2-oxopropyl phosphate  (cytosol)
   Genes: bgm:CAL15_15150 or koe:A225_0848 or rhk:Kim5_PC00514 or rhj:HZY79_12550

7. Se-Adenosylselenohomocysteine hydrolase (rxn03378_c), EC 3.3.1.1
   Se-Adenosylselenohomocysteine + H2O ⇌ Selenohomocysteine + Adenosine  (cytosol)
   Genes: kok:KONIH1_19185

8. L-Serine hydro-lyase (adding homocysteine) (rxn03380_c), EC 4.2.1.22
   L-Serine + Selenohomocysteine ⇌ Selenocystathionine + H2O  (cytosol)
   Genes: koe:A225_5008

9. Selenocystathionine Lysteine-lyase (deaminating) (rxn03374_c), EC 4.4.1.1
   Selenocystathionine + H2O ⇌ NH3 + 2-Oxobutyrate + Selenocysteine  (cytosol)
   Genes: koc:AB185_19465 or koc:AB185_10990

10. (S)-2-Aceto-2-hydroxybutanoate pyruvate-lyase (carboxylating) (rxn31792_c), EC 2.2.1.6
   2-Oxobutyrate + 2-Hydroxyethyl-ThPP ⇌ 2-Aceto-2-hydroxybutanoate + TPP  (cytosol)
   Genes: kox:KOX_10870 or koc:AB185_11495 or kox:KOX_10865 or koc:AB185_06330 or rub:GBA63_11955 or koc:AB185_19445 or msa:Mycsm_04004 or koe:A225_0134 or klw:DA718_00430 or koe:A225_5759

11. (S)-2-Acetolactate pyruvate-lyase (carboxylating) (rxn34626_c), EC 2.2.1.6
   2-Hydroxyethyl-ThPP + Pyruvate ⇌ TPP + (2S)-2-hydroxy-2-methyl-3-oxobutanoate  (cytosol)
   Genes: kox:KOX_10870 or koc:AB185_11495 or kox:KOX_10865 or koc:AB185_06330 or rub:GBA63_11955 or koc:AB185_19445 or msa:Mycsm_04004 or koe:A225_0134 or klw:DA718_00430 or koe:A225_5759

12. 2-Acetolactate pyruvate-lyase (carboxylating) (rxn33391_c), EC 2.2.1.6
   Pyruvate + 2-Hydroxyethyl-ThPP ⇌ TPP + ALCTT  (cytosol)
   Genes: kox:KOX_10870 or koc:AB185_11495 or kox:KOX_10865 or koc:AB185_06330 or rub:GBA63_11955 or koc:AB185_19445 or msa:Mycsm_04004 or klw:DA718_00430 or koe:A225_5759

13. precorrin-6Y C5,15-methyltransferase (decarboxylating) (rxn04051_c), EC 2.1.1.132
   Cobalt-precorrin 6B + 2 S-Adenosyl-L-methionine ⇌ Cobalt-precorrin 8 + CO2 + 2 S-Adenosyl-homocysteine + H+  (cytosol)
   Genes: koc:AB185_12545 or ebu:CUC76_20330

14. S-adenosyl-L-methionine:tRNA 5-methylaminomethyl-2-thiouridinemethyltransferase (rxn14216_c), EC 2.1.1.61
   tRNA containing 5-aminomethyl-2-thiouridine + S-Adenosyl-L-methionine ⇌ tRNA containing 5-methylaminomethyl-2-thiouridylate + S-Adenosyl-homocysteine + H+  (cytosol)
   Genes: koe:A225_4224

15. Monocarboxylic acid amide amidohydrolase (rxn06522_c), EC 3.5.1.4
   Monocarboxylic acid amide + H2O ⇌ Carboxylic acid + NH3  (cytosol)
   Genes: mvq:MYVA_1393 or lxl:KDY119_03100 or kom:HR38_08570 or lagg:B0E33_10030 or kok:KONIH1_07665

16. 2-Acylglycerol Acylhydrolase (rxn00984_c), EC 3.1.1.23
   2-Glyceride + H2O ⇌ Carboxylic acid + H+ + Glycerol  (cytosol)
   Genes: xba:C7S18_19315

17. cardiolipin synthase (periplasmic, n-C18:0) (rxn08231_c)
   2 Phosphatidylglycerol dioctadecanoyl ⇌ cardiolipin tetraoctadecanoyl + Glycerol  (cytosol)

18. cardiolipin hydrolase (periplasm, n-C18:0) (rxn08224_c)
   cardiolipin tetraoctadecanoyl + H2O ⇌ 1,2-dioctadecanoyl-sn-glycerol 3-phosphate + Phosphatidylglycerol dioctadecanoyl  (cytosol)

19. Phospholipase A2 (phosphatidate, n-C18:0) (periplasm) (rxn09149_c), EC 3.1.1.4
   H2O + 1,2-dioctadecanoyl-sn-glycerol 3-phosphate ⇌ 2 H+ + ocdca + 1-octadecanoyl-sn-glycerol 3-phosphate  (cytosol)

20. Lysophospholipase L1 (2-acylglycerophosphotidate, n-C18:0) (periplasm) (rxn08801_c), EC 3.1.1.5
   1-octadecanoyl-sn-glycerol 3-phosphate + H2O ⇌ H+ + Glycerol-3-phosphate + ocdca  (cytosol)

21. glycerol-3-phosphate acyltransferase (C14:0) (rxn08547_c), EC 2.3.1.15
   Glycerol-3-phosphate + Myristoyl-ACP ⇌ 1-tetradecanoyl-sn-glycerol 3-phosphate + ACP  (cytosol)

22. 1-tetradecanoyl-sn-glycerol 3-phosphate O-acyltransferase (n-C14:0) (rxn08084_c), EC 2.3.1.51
   1-tetradecanoyl-sn-glycerol 3-phosphate + H+ + Myristoyl-ACP ⇌ 1,2-ditetradecanoyl-sn-glycerol 3-phosphate + ACP  (cytosol)

23. diacylglycerol kinase (n-C14:0) (rxn08295_c), EC 2.7.1.107
   1,2-Diacyl-sn-glycerol ditetradecanoyl + ATP ⇌ 1,2-ditetradecanoyl-sn-glycerol 3-phosphate + ADP  (cytosol)

24. CDP-Diacylglycerol pyrophostatase (n-C14:0) (rxn08200_c), EC 3.6.1.26
   CDP-1,2-ditetradecanoylglycerol + H2O ⇌ CMP + H+ + 1,2-ditetradecanoyl-sn-glycerol 3-phosphate  (cytosol)

25. Phosphatidylglycerol synthase (n-C14:0) (rxn09109_c), EC 2.7.8.5
   CDP-1,2-ditetradecanoylglycerol + Glycerol-3-phosphate ⇌ Phosphatidylglycerophosphate ditetradecanoyl + CMP  (cytosol)

26. Lipid composition (lipid_rxn)
   0.005 Phosphatidylglycerophosphate dihexadecanoyl + 0.005 Diglucosyl-1,2 dipalmitoylglycerol + 0.005 Diglucosyl-1,2 dimyristoylglycerol + 0.005 Monoglucosyl-1,2 dipalmitoylglycerol + 0.005 Monoglucosyl-1,2 dimyristoylglycerol + 0.005 Phosphatidylglycerophosphate ditetradecanoyl + 0.005 Phosphatidylglycerol dioctadecanoyl → Lipid  (cytosol)

27. Biomass Reaction (biomass_GmNeg)
   0.4 Protein biosynthesis + 0.15 RNA transcription + 0.05 DNA replication + 0.05 Lipid + 0.2 Cofactor Pool + 20 H2O + 20 ATP → Biomass + 20 ADP + 20 Phosphate  (cytosol)

28. Glycerol-3-Phosphate: Acyl-Coa Acyltransferase (16:0) (rxn10202_c), EC 2.3.1.15
   H+ + Glycerol-3-phosphate + Palmitoyl-CoA ⇌ 1-hexadecanoyl-sn-glycerol 3-phosphate + CoA  (cytosol)

29. palmitoyl-1-acylglycerol-3-phosphate O-acyltransferase (rxn10211_c), EC 2.3.1.51
   Palmitoyl-CoA + 1-hexadecanoyl-sn-glycerol 3-phosphate ⇌ CoA + 1,2-dihexadecanoyl-sn-glycerol 3-phosphate  (cytosol)

30. diacylglycerol kinase (n-C16:0) (rxn34879_c), EC 2.7.1.107
   ATP + 1,2-Diacyl-sn-glycerol dihexadecanoyl ⇌ 1,2-dihexadecanoyl-sn-glycerol 3-phosphate + ADP  (cytosol)

31. CDP-diacylglycerol synthetase (n-C16:0) (rxn08309_c), EC 2.7.7.41
   CTP + 1,2-dihexadecanoyl-sn-glycerol 3-phosphate ⇌ CDP-1,2-dihexadecanoylglycerol + PPi + H+  (cytosol)

32. Phosphatidylglycerol synthase (n-C16:0) (rxn09111_c), EC 2.7.8.5
   Glycerol-3-phosphate + CDP-1,2-dihexadecanoylglycerol ⇌ CMP + Phosphatidylglycerophosphate dihexadecanoyl  (cytosol)

33. 3'(2'),5'-BISPHOSPHATE-NUCLEOTIDASE-RXN (rxn32810_c), EC 3.1.3.7
   Adenosine 3-5-bisphosphate + H2O → Phosphate + AMP  (cytosol)
   Genes: caf:AL524_21280 or kox:KOX_18350 or kom:HR38_07745 or dal:Dalk_2742 or kst:KSMBR1_2007

34. N-Acetylmuramoyl-Ala amidohydrolase (rxn02875_c), EC 3.5.1.28
   N-Acetylmuramoyl-Ala + H2O ⇌ N-Acetyl-D-muramoate + L-Alanine  (cytosol)
   Genes: cvc:BKX93_19480 or kox:KOX_26930 or koe:A225_0437 or asm:MOUSESFB_0218 or bsl:A7A1_0839 or cth:Cthe_0605 or jeh:EJN90_06415 or bal:BACI_c52250 or cpo:COPRO5265_1143 or kox:KOX_01555 or roc:HF520_02550 or seqo:SE1039_01490 or tmo:TMO_c0251

35. Protein biosynthesis (protein_rxn)
   0.5 L-Alanine + 0.25 L-Arginine + 0.5 L-Asparagine + 0.5 L-Aspartate + 0.05 L-Cysteine + 0.25 L-Glutamine + 0.5 L-Glutamate + 0.5 Glycine + 0.05 L-Histidine + 0.5 L-Isoleucine + 0.5 L-Leucine + 0.5 L-Lysine + 0.25 L-Methionine + 0.5 L-Phenylalanine + 0.25 L-Proline + 0.5 L-Serine + 0.5 L-Threonine + 0.05 L-Tryptophan + 0.25 L-Tyrosine + 0.5 L-Valine + H2O + 20 ATP → Protein biosynthesis + 20 ADP + 20 Phosphate  (cytosol)

36. Alpha-Amylase, Amy3, Putative / 1,4-Alpha-D-Glucan Glucanohydrolase, Putative (rxn31228_c), EC 3.2.1.1
   Starch ⇌ Dextrin  (cytosol)
   Genes: koc:AB185_08215 or koc:AB185_17495 or koc:AB185_19655

37. Udp-N-Acetyl-D-Galactosamine:D-Glucuronyl-N-Acetyl-1,3-Beta-D-Galactosaminylproteoglycan Beta-1,4-N-Acetylgalactosaminyltransferase (rxn06741_c), EC 2.4.1.175
   D-Glucuronyl-N-acetyl-1,3-beta-D-galactosaminylproteoglycan + UDP-N-acetyl-D-galactosamine ⇌ N-Acetyl-beta-D-galactosaminyl-1,4-beta-D-glucuronyl-N-acetyl-1,3- beta-D-galactosaminylproteoglycan + UDP  (cytosol)
   Genes: cph:Cpha266_2341

38. 2-dehydro-L-idonate:NADP+ 5-oxidoreductase (rxn15833_c), EC 1.1.1.274
   2-Dehydro-D-galactonate + NADP ⇌ 2,5-diketo-D-gluconate + NADPH + H+  (cytosol)
   Genes: koe:A225_4897 or mim:AKG07_07290 or koc:AB185_10890 or halr:EFA46_003105

39. rxn03282 (rxn03282_c), EC 1.1.1.1
   5beta-Cholestane-3alpha,7alpha,26-triol + NAD ⇌ 3alpha,7alpha-Dihydroxy-5beta-cholestan-26-al + NADH + H+  (cytosol)
   Genes: reh:H16_B0517 or atn:FM020_07265 or rpb:RPB_0946 or reh:H16_B1699 or koe:A225_0071 or trb:HB776_05105

40. 4-amino-4-deoxy-alpha-L-arabinopyranosyl ditrans,octacis-undecaprenyl phosphate:KDO2-lipid A 4-amino-4-deoxy-alpha-L-arabinopyranosyltransferase (rxn16623_c), EC 2.4.2.43
   kdo2-lipid a + Undecaprenyl phosphate alpha-L-Ara4N ⇌ alpha-Kdo-(2->4)-alpha-Kdo-(2->6)-[4-P-L-Ara4N]-lipid A + (2Z,6Z,10Z,14Z,18Z,22Z,26Z,30Z,34E,38E)-3,7,11,15,19,23,27,31,35,39,43-undecamethyltetratetraconta-2,6,10,14,18,22,26,30,34,38,42-undecaen-1-yl phosphate  (cytosol)
   Genes: koc:AB185_08795

41. Undecaprenyl Phosphate-Alpha-L-Ara4N Transferase (rxn22826_c), EC 2.4.2.43
   Lipid IV(A) + Undecaprenyl phosphate alpha-L-Ara4N ⇌ Lipid IIA + (2Z,6Z,10Z,14Z,18Z,22Z,26Z,30Z,34E,38E)-3,7,11,15,19,23,27,31,35,39,43-undecamethyltetratetraconta-2,6,10,14,18,22,26,30,34,38,42-undecaen-1-yl phosphate  (cytosol)
   Genes: koc:AB185_08795

42. Undecaprenyl Phosphate-Alpha-L-Ara4N Transferase (rxn22827_c), EC 2.4.2.43
   kdo2-lipid iva + Undecaprenyl phosphate alpha-L-Ara4N ⇌ 4'-alpha-L-Ara4N-alpha-KDO-(2->4)-alpha-KDO-(2->6)-lipid IVA + (2Z,6Z,10Z,14Z,18Z,22Z,26Z,30Z,34E,38E)-3,7,11,15,19,23,27,31,35,39,43-undecamethyltetratetraconta-2,6,10,14,18,22,26,30,34,38,42-undecaen-1-yl phosphate  (cytosol)
   Genes: koc:AB185_08795

43. UDP-glucose:ditrans,octacis-undecaprenyl-phosphate glucose phosphotransferase (rxn16485_c), EC 2.7.8.31
   (2Z,6Z,10Z,14Z,18Z,22Z,26Z,30Z,34E,38E)-3,7,11,15,19,23,27,31,35,39,43-undecamethyltetratetraconta-2,6,10,14,18,22,26,30,34,38,42-undecaen-1-yl phosphate + UDP-glucose ⇌ alpha-D-Glucopyranosyl-diphospho-ditrans,octacis-undecaprenol + UMP  (cytosol)
   Genes: bxy:BXY_01710 or psuw:WQ53_08570

44. NADH:(quinone-acceptor) oxidoreductase (rxn06429_c), EC 1.6.5.2
   Vitamin K + NADH + H+ ⇌ Reduced Vitamin K + NAD  (cytosol)
   Genes: csb:CLSA_c08550 or dat:HRM2_16600 or kox:KOX_09820 or esj:SJ05684_b55300 or kox:KOX_08620 or cvi:CV_0290 or koe:A225_0478 or dgi:Desgi_2643 or meth:MBMB1_1731 or pact:CA264_10595 or kox:KOX_16960

45. 2-Methyl-3-oxopropanoate:NAD+ oxidoreductase (CoA-propanoylating) (rxn00671_c), EC 1.2.1.27
   3-Oxo-2-methylpropanoate + NAD + CoA ⇌ NADH + CO2 + Propionyl-CoA  (cytosol)
   Genes: klw:DA718_25695 or klw:DA718_25915

46. acetyl-CoA:phosphinothricin N-acetyltransferase (rxn15875_c), EC 2.3.1.183
   L-2-Amino-4-(hydroxymethylphosphinyl)butanoate + Acetyl-CoA ⇌ N-Acetylphinothricin + CoA + H+  (cytosol)
   Genes: strc:AA958_19955 or svc:STVA_27230

47. R08125 (rxn15724_c), EC 3.5.-.-
   Fructoselysine 6-phosphate + H2O ⇌ D-Lysine + beta-D-Glucose 6-phosphate  (cytosol)
   Genes: csh:Closa_3647 or kll:BJF97_07915 or cbe:Cbei_4799

48. 6-Phospho-Beta-D-Glucosyl-(1->4)-D-Glucose 6-Phosphoglucohydrolase (rxn15078_c), EC 3.2.1.86
   cellobiose 6-phoshate + H2O ⇌ beta-D-Glucose + beta-D-Glucose 6-phosphate  (cytosol)
   Genes: koc:AB185_13290 or kom:HR38_07960 or koc:AB185_19900 or kox:KOX_13335 or kox:KOX_18215 or kox:KOX_27145 or koc:AB185_12280 or koy:J415_22355 or kox:KOX_06100 or kll:BJF97_22935 or sof:NCTC11214_02786 or kok:KONIH1_24800 or jpo:G7058_07560 or koc:AB185_16330

49. Fructokinase (rxn33497_c), EC 2.7.1.1, 2.7.1.4
   ATP + D-Fructose ⇌ D-fructose-6-phosphate + ADP + H+  (cytosol)
   Genes: yal:AT01_3074 or kok:KONIH1_07315 or kgo:CEW81_09235 or kox:KOX_12435 or kox:KOX_00775 or cie:AN232_28615

50. O3-Acetyl-L-serine acetate-lyase (adding hydrogen sulfide) (rxn33241_c), EC 2.5.1.47, 2.5.1.49
   H2S2O3 + O-Acetyl-L-serine + trdrd ⇌ Acetate + H+ + Sulfite + L-Cysteine + trdox  (cytosol)
   Genes: kok:KONIH1_06745 or kom:HR38_24995 or pfla:Pflav_073950 or chel:AL346_18105 or mgy:MGMSRv2__0393

51. Citrate Oxaloacetate-Lyase (Forming Acetate From The Pro-S Carboxymethyl Group Of Citrate) (rxn00265_c), EC 4.1.3.6
   Citrate ⇌ Acetate + Oxaloacetate  (cytosol)
   Genes: mlac:CP520_03345 or kox:KOX_10630 or kox:KOX_10640 or klw:DA718_24135

52. Acetate:citrate-(pro-3S)-lyase(thiol-form) ligase (AMP-forming) (rxn06694_c), EC 6.2.1.22
   Citrate (pro-3S)-lyase (thiol form) + ATP + Acetate ⇌ Citrate (pro-3S)-lyase (acetyl form) + PPi + AMP + H+  (cytosol)
   Genes: klw:DA718_24145

53. acetyl-[acyl-carrier-protein]: malonateS-[acyl-carrier-protein]transferase (rxn14087_c), EC 2.3.1.187
   Malonate + H+ + Acetyl-ACP ⇌ Acetate + Malonyl-acyl-carrierprotein-  (cytosol)
   Genes: koe:A225_3201

54. Hydrogen Sulfide Nadp Oxidoreductase (rxn31408_c)
   3 H2O + NADP + H2S ⇌ NADPH + 5 H+ + Sulfite  (cytosol)
   Genes: btt:HD73_5061 or gka:GK1409 or koc:AB185_12850 or kox:KOX_01120 or rpc:RPC_0660 or hli:HLI_01900

55. O-Succinylhomoserine (Thiol)-Lyase (rxn32907_c), EC 2.5.1.48
   L-Cysteine + O-Succinyl-L-homoserine → Succinate + H+ + Cystathionine  (cytosol)
   Genes: klw:DA718_28815

56. (FeFe)-hydrogenase (rxn35454_c), EC 1.12.7.2, 1.12.99.-
   2 H+ + 2 Reducedferredoxin ⇌ H2 + 2 Oxidizedferredoxin  (cytosol)
   Genes: abi:Aboo_0673 or emi:Emin_1130 or thg:TCELL_1277

57. Hydrogen-sulfide:ferredoxin oxidoreductase (rxn35488_c), EC 1.8.7.1
   7 H+ + Selenite + 6 Reducedferredoxin ⇌ 3 H2O + Selenide + 6 Oxidizedferredoxin  (cytosol)
   Genes: ppn:Palpr_1617

58. Melibiose Galactohydrolase (Glc-A) (rxn34775_c)
   H2O + Melibiose ⇌ Galactose + ALPHA-D-GLUCOSE  (cytosol)
   Genes: klw:DA718_27125 or koe:A225_0045

59. B-Galactosidase (rxn29965_c), EC 3.2.1.108, 3.2.1.23
   Galactose + D-Glucose → LACT + H2O  (cytosol)
   Genes: pmw:B2K_29645 or fgg:FSB75_17425 or koc:AB185_20415 or sphe:GFH32_12385 or lrs:PX52LOC_03356 or koc:AB185_10565 or kpnk:BN49_2708 or vbh:CMV30_06060

60. Acetaldehyde oxime hydro-lyase (rxn02030_c), EC 4.99.1.5
   Aldoxime ⇌ R-CN + H2O  (cytosol)
   Genes: noh:G5V57_16060

61. Glucose 6-Phosphate Dehydrogenase (G6P-A) (rxn35355_c), EC 1.1.1.49
   NADP + 6-O-phosphonato-alpha-D-glucopyranose ⇌ NADPH + H+ + 6-phospho-D-glucono-1-5-lactone  (cytosol)
   Genes: kox:KOX_23860

62. dTDPglucose 4-epimerase (rxn32605_c), EC 5.1.3.2
   dTDPglucose ⇌ dTDP-galactose  (cytosol)
   Genes: kox:KOX_14785 or dfg:B0537_09380

63. methylamine:oxygen oxidoreductase (deaminating) (copper-containing) (rxn04140_c), EC 1.4.3.21
   Methanamine + H2O + O2 → NH3 + H2O2 + Formaldehyde  (cytosol)
   Genes: koc:AB185_21610

64. Methanol Hydrogen Peroxide Oxidoreductase (rxn31397_c), EC 1.11.1.21, 1.11.1.6, 1.11.1.7
   Methanol + H2O2 → 2 H2O + Formaldehyde  (cytosol)
   Genes: klw:DA718_08625 or kom:HR38_16515 or koe:A225_2912

65. Aconitate Hydratase, Glyoxysome (rxn35518_c), EC 4.2.1.3
   Citrate ⇌ Isocitrate  (cytosol)
   Genes: kok:KONIH1_04315 or koc:AB185_23785 or hyf:DTO96_101282 or kox:KOX_11075

66. Histidinol dehydrogenase (rxn28381_c), EC 1.1.1.23
   H2O + 2 NAD + L-Histidinol ⇌ 2 NADH + 3 H+ + L-Histidine  (cytosol)
   Genes: bcv:Bcav_2396 or kom:HR38_23125

67. Nicotinate Nucleotide Pyrophosphate Phosphoribosyltransferase Carboxylating (rxn31437_c)
   3 Quinolinate + H+ + 5 PRPP → 6 PPi + 13 CO + 3 Nicotinate ribonucleotide  (cytosol)
   Genes: kox:KOX_11010

68. [enzyme]-S-sulfanylcysteine:tRNA-uridine sulfurtransferase(ATP-hydrolysing) (rxn14132_c), EC 2.8.1.4
   tRNA uridine + C15812 + ATP ⇌ tRNA containing s2U + C15811 + PPi + AMP  (cytosol)
   Genes: kom:HR38_16080 or rxy:Rxyl_1354

69. Cyanoglycoside glucohydrolase (rxn32425_c), EC 3.2.1.21
   Cyanoglycoside + H2O ⇌ Cyanohydrin + D-Glucose  (cytosol)
   Genes: now:GBF35_11770 or koe:A225_2530 or noa:BKM31_32915 or koc:AB185_18390 or kox:KOX_25615 or mfol:DXT68_14260

70. ATP:adenylylsulfate 3'-phosphotransferase (rxn03372_c), EC 2.7.1.25
   ATP + Adenylylselenate ⇌ 3'-Phosphoadenylylselenate + ADP + H+  (cytosol)
   Genes: fpla:A4U99_03100 or rpe:RPE_1761 or rop:ROP_09870 or alus:STSP2_00020 or ksc:CD178_02331 or gtl:EP073_05225 or sno:Snov_3279 or kox:KOX_01075

71. ATP:N-acetyl-D-glucosamine 1-phosphotransferase (rxn15882_c), EC 2.7.1.162
   ATP + N-Acetyl-beta-D-glucosamine ⇌ 2-acetamido-2-deoxy-1-O-phosphonato-alpha-D-glucopyranose + ADP + H+  (cytosol)
   Genes: ngl:RG1141_CH40130 or mbas:ALGA_0544

72. CTP:tRNA cytidylyltransferase (rxn16221_c), EC 2.7.7.72
   tRNA with a 3' cytidine + CTP ⇌ tRNA with a 3' CC + PPi + H+  (cytosol)
   Genes: kox:KOX_03060 or mkc:kam1_162

73. ATP:tRNA adenylyltransferase (rxn16223_c), EC 2.7.7.72
   tRNA with a 3' CC + ATP ⇌ tRNA with a 3' CCA end + PPi + H+  (cytosol)
   Genes: kox:KOX_03060 or mkc:kam1_162

74. menaquinol:O2 oxidoreductase (H+-transporting) (rxn16334_c), EC 1.10.3.12
   O2 + 2 Menaquinol ⇌ 2 H2O + 2 mql7  (cytosol)
   Genes: kyr:CVV65_10440 or pvo:PVOR_12300 or anx:ACH33_00660

75. GDP-mannose:D-Glc-beta-(1->4)-Glc-alpha-1-diphospho-ditrans,octacis-undecaprenol 3-alpha-mannosyltransferase (rxn16581_c), EC 2.4.1.252
   D-Glc-beta-(1->4)-Glc-alpha-1-diphospho-ditrans,octacis-undecaprenol + GDP-mannose ⇌ D-Man-alpha-(1->3)-D-Glc-beta-(1->4)-D-Glc-alpha-1-diphospho-ditrans,octacis-undecaprenol + GDP  (cytosol)
   Genes: mmb:Mmol_1788

76. (5-L-Glutamyl)-Peptide:Se-Methylselenocysteine 5-Glutamyltransferase (rxn06817_c), EC 2.3.2.2
   Se-Methylselenocysteine + (5-L-Glutamyl)-peptide ⇌ 5-L-Glutamyl-Se-methylselenocysteine + Peptide  (cytosol)
   Genes: koe:A225_5420 or bph:Bphy_4543

77. gamma-glutamyltranspeptidase family protein (rxn31675_c), EC 2.3.2.2
   Leukotriene C4 + H2O ⇌ LTD4 + 2-Aminoglutaric acid  (cytosol)
   Genes: koe:A225_5420 or bph:Bphy_4543

78. Gamma Glutamyl Beta Aminopropiononitrile Amidohydrolase (rxn31443_c)
   2-Aminoglutaric acid + H+ + L-3-Cyanoalanine → gamma-Glutamyl-3-aminopropiononitrile + H2O + CO2  (cytosol)
   Genes: koe:A225_5420 or bph:Bphy_4543

79. Acylphosphatase (rxn34191_c), EC 3.6.1.7
   1,3-Bisphospho-D-glycerate + H2O → Phosphate + H+ + 3-Phosphoglycerate  (cytosol)
   Genes: pecq:AD017_30410 or kox:KOX_16295

80. 4-Carboxy-4-hydroxy-2-oxoadipate hydro-lyase (rxn03272_c), EC 4.2.1.80
   4-Carboxy-4-hydroxy-2-oxoadipate ⇌ 4-Carboxy-2-oxo-3-hexenedioate + H2O  (cytosol)
   Genes: ebw:BWG_0239 or kok:KONIH1_16715

81. 4-Carboxy-2-oxo-3-hexenedioate delta2,delta4-2-oxo,delta3-isomerase (rxn03092_c), EC 5.3.3.10
   4-Carboxy-2-oxo-3-hexenedioate ⇌ 4-Carboxy-2-hydroxyhexa-2,4-dienedioate  (cytosol)
   Genes: kom:HR38_08765

82. Malate Oxidase (rxn20161_c), EC 1.1.3.3
   O2 + L-Malate → H2O2 + Oxaloacetate  (cytosol)
   Genes: koc:AB185_16035 or klw:DA718_13360

83. Protein N6 Octanoyl Lysine Sulfur Sulfurtransferase (rxn31528_c)
   2 S + Protein N6-(octanoyl)lysine + S-Adenosyl-L-methionine ⇌ L-Methionine + H+ + 5'-Deoxyadenosine + Protein N6-(lipoyl)lysine  (cytosol)
   Genes: kox:KOX_14195

84. 1.3.1.10-RXN (rxn37889_c), EC 1.3.1.104, 1.3.1.39
   Acyl-[acyl-carrier protein] + NADP ⇌ trans-2,3-Dehydroacyl-[acyl-carrier protein] + NADPH + H+  (cytosol)
   Genes: kox:KOX_18475

85. Udp Glucose Nad 6 Oxidoreductase (rxn31394_c)
   H2O + NAD + UDP-glucose → NADH + 4 H+ + UDPglucuronate  (cytosol)
   Genes: koc:AB185_16845

86. Alpha-D-Glucuronate:N-Acetyl-Beta-D-Galactosaminyl-(1->4)-Beta-D-Glucuronosyl-Proteoglycan 3-Beta-Glucuronosyltransferase (rxn07241_c), EC 2.4.1.226
   N-Acetyl-beta-D-galactosaminyl-(1->4)-beta-D- glucuronosylproteoglycan + UDPglucuronate ⇌ beta-D-Glucuronosyl-(1->3)-N-acetyl-beta-D-galactosaminyl-(1->4)- beta-D-glucuronosylproteoglycan + UDP  (cytosol)
   Genes: cph:Cpha266_2341

87. rxn03431 (rxn03431_c), EC 1.1.2.8
   NA 1986 + Pyrroloquinoline-quinone → 2-Propyn-1-al + PQQH2  (cytosol)
   Genes: sus:Acid_3122

88. tRNA-guanine:queuine tRNA-ribosyltransferase (rxn06485_c), EC 2.4.2.29
   Base Q + tRNA guanine ⇌ tRNA queuine + Guanine  (cytosol)
   Genes: kox:KOX_12525 or psf:PSE_3210

89. N-acyl-L-homoserine-lactone lactonohydrolase (rxn14399_c), EC 3.1.1.81
   N-Acyl-L-homoserine lactone + H2O ⇌ N-Acyl-L-homoserine + H+  (cytosol)
   Genes: scya:EJ357_05920

90. R05617_c (rxn31476_c)
   37 1-4-Dihydroxy-2-naphthoate + 14 Farnesylfarnesylgeraniol ⇌ 27 CO2 + 14 PPi + 135 H+ + 47 2dmmq7  (cytosol)
   Genes: koe:A225_0092

91. D-glucitol:NADP+ oxidoreductase (rxn05085_c), EC 1.1.1.289
   NADP + Sorbitol ⇌ NADPH + H+ + L-Sorbose  (cytosol)
   Genes: tpi:TREPR_0133

92. Atp:L-Selenomethione S-Adenosyltransferase (rxn03264_c), EC 2.5.1.6
   H2O + ATP + Selenomethionine ⇌ Se-Adenosylselenomethionine + Phosphate + PPi + H+  (cytosol)
   Genes: kox:KOX_02650

93. tRNA containing 5-carboxymethylaminomethyl-2-thiouridine:oxygenoxidoreductase (rxn13976_c), EC 1.5.3.-
   tRNA containing cnm5s2U + H2O + O2 ⇌ tRNA containing 5-aminomethyl-2-thiouridine + H2O2 + Glyoxalate  (cytosol)
   Genes: koe:A225_4224

94. Fadh2:Nad+ Oxidoreductase (rxn08458_c), EC 1.5.1.37
   NADH + FAD + H+ ⇌ NAD + FADH2  (cytosol)
   Genes: klw:DA718_24795

95. (R,R)-Tartrate Carboxy-Lyase (D-Glycerate-Forming) (rxn01285_c), EC 4.1.1.73
   H+ + Tartrate → CO2 + Glycerate  (cytosol)
   Genes: kox:KOX_16905

96. glutathione-disulfide reductase (rxn34789_c), EC 1.8.1.7
   NADH + H+ + Oxidized glutathione ⇌ NAD + 2 GSH  (cytosol)
   Genes: koc:AB185_08575

97. Dihydrolipoamide Dehydrogenase (rxn38078_c), EC 1.8.1.4
   NAD + Dihydrolipoamide ⇌ NADH + H+ + Lipoamide  (cytosol)
   Genes: kox:KOX_11055

98. PYRUVATEDECARB-RXN (rxn38276_c), EC 1.2.4.1
   Lipoamide + Pyruvate + H+ → S-Acetyldihydrolipoamide + CO2  (cytosol)
   Genes: kqu:AVR78_08815

99. 3-Methyl-2-Oxobutanoate:Lipoamide Oxidoreductase(Decarboxylating And Acceptor-2-Methylpropanoylating) (rxn30541_c), EC 1.2.4.4
   H+ + 3-Methyl-2-oxobutanoate + Lipoamide → S-(2-Methylpropionyl)-dihydrolipoamide + CO2  (cytosol)
   Genes: sta:STHERM_c19760

100. 2-oxoisovalerate dehydrogenase, putative / 3-methyl-2-oxobutanoate dehydrogenase, putative / branched-chain alpha-keto acid dehydrogenase E1 alpha subunit, putative (rxn31250_c), EC 1.2.4.4
   2-Oxo-3-methylvalerate + H+ + Lipoamide ⇌ S-(2-Methylbutanoyl)-dihydrolipoamide + CO2  (cytosol)
   Genes: sta:STHERM_c19760

101. palmitoyl-UDP-glucosyltransferase (monoglucosyl) (rxn10280_c)
   1,2-Diacyl-sn-glycerol dihexadecanoyl + UDP-glucose ⇌ UDP + Monoglucosyl-1,2 dipalmitoylglycerol  (cytosol)

102. palmitoyl-UDP-glucosyltransferase (diglucosyl) (rxn10271_c)
   UDP-glucose + Monoglucosyl-1,2 dipalmitoylglycerol ⇌ UDP + Diglucosyl-1,2 dipalmitoylglycerol  (cytosol)

103. DNA replication (dna_rxn)
   dATP + 0.5 dCTP + TTP + 0.5 dGTP + 4 ATP + H2O → DNA replication + 4 ADP + 4 Phosphate + PPi  (cytosol)

104. myristoyl-UDP-glucosyltransferase (monoglucosyl) (rxn10281_c)
   UDP-glucose + 1,2-Diacyl-sn-glycerol ditetradecanoyl ⇌ UDP + Monoglucosyl-1,2 dimyristoylglycerol  (cytosol)

105. myristoyl-UDP-glucosyltransferase (diglucosyl) (rxn10272_c)
   UDP-glucose + Monoglucosyl-1,2 dimyristoylglycerol ⇌ UDP + Diglucosyl-1,2 dimyristoylglycerol  (cytosol)

106. Sodium Pump (rxn18910_c), EC 3.6.3.9, 7.2.2.l
   H2O [extracellular] + ATP [cytosol] + 2 K+ [extracellular] + 3 Na+ [extracellular] ⇌ ADP [cytosol] + Phosphate [cytosol] + H+ [cytosol] + 2 K+ [cytosol] + 3 Na+ [cytosol]

107. RNA transcription (rna_rxn)
   0.5 CTP + 0.5 UTP + 2 ATP + 0.5 GTP + H2O → RNA transcription + 2 ADP + 2 Phosphate + PPi  (cytosol)

108. Nitrite:(acceptor) oxidoreductase (rxn14173_c), EC 1.7.99.4
   Nitrite + 2 Cytochrome c3+ + H2O ⇌ 2 Cytochrome c2+ + Nitrate + 3 H+  (cytosol)
   Genes: kll:BJF97_14225 or sec:SCH_1578 or koe:A225_3504 or kox:KOX_23105 or koe:A225_2868 or csz:CSSP291_07365 or kok:KONIH1_17130 or koy:J415_17635 or koe:A225_3502

109. Cytochrome C Oxidase (rxn33884_c), EC 1.7.2.1, 1.9.3.1
   O2 + 4 H+ + 4 Cytochrome c2+ ⇌ 2 H2O + 4 Cytochrome c3+  (cytosol)
   Genes: hhy:Halhy_4875

110. Reduced-Riboflavin:Nad+ Oxidoreductase (rxn08521_c), EC 1.5.1.30, 1.5.1.41
   NADH + 2 H+ + Riboflavin ⇌ Reduced riboflavin + NAD  (cytosol)
   Genes: kox:KOX_07820 or klw:DA718_24795

111. reduced-riboflavin:NADP+ oxidoreductase (rxn03976_c), EC 1.5.1.30, 1.5.1.41
   Reduced riboflavin + NADP ⇌ NADPH + 2 H+ + Riboflavin  (cytosol)
   Genes: kox:KOX_07820

112. Cofactor Pool (cofactor_rxn)
   0.005 Mn2+ + 0.005 K+ + 0.005 BIOT + 0.005 PAN + 0.005 Pyridoxol + 0.005 Folate + 0.005 Nicotinamide + 0.005 ABEE + 0.005 Riboflavin + 0.005 Thiamin + 0.005 Co2+ + 0.005 Mg + 0.005 Na+ + 0.005 Ca2+ + 0.005 Fe2+ + 0.005 Cl- + 0.005 Acetyl-CoA + 0.0005 CoA + 0.0005 FAD + 0.005 NAD + 0.005 NADH + 0.005 NADP + 0.005 NADPH + 0.005 ATP + 0.005 ADP + 0.5 Phosphate + 0.005 PPi + 0.005 GTP + 0.005 GDP → Cofactor Pool  (cytosol)

113. Acetyl-Coa Carboxylase (Biotin-Dependent) (rxn34705_c), EC 6.4.1.2
   Carboxybiotin-carboxyl-carrier protein + Acetyl-CoA ⇌ Malonyl-CoA + Holo-[carboxylase]  (cytosol)
   Genes: pay:PAU_01453 or klw:DA718_23210 or ebf:D782_1347

114. fatty acyl-CoA synthase (n-C10:0CoA) (rxn09441_c)
   2 NADPH + 3 H+ + Malonyl-CoA + Octanoyl-CoA → H2O + 2 NADP + CoA + CO2 + Decanoyl-CoA  (cytosol)

115. B-Ketoacyl Synthetase (Octadecanoate) (rxn10029_c)
   16 NADPH + Acetyl-CoA + 23 H+ + 8 Malonyl-CoA → ocdca + 7 H2O + 16 NADP + 9 CoA + 8 CO2  (cytosol)

116. biotin carboxylase (rxn34708_c), EC 6.3.4.14
   ATP + H2CO3 + Holo-[carboxylase] ⇌ ADP + Phosphate + H+ + Carboxybiotin-carboxyl-carrier protein  (cytosol)
   Genes: kox:KOX_04115

Genes: app:CAP2UW1_1847, kuy:FY550_08610, phs:C2L64_17735, aba:Acid345_4728, bgm:CAL15_08045, caby:Cabys_1654, awo:Awo_c18710, tcx:Tcr_0109, talb:FTW19_03775, rhl:LPU83_1686, kie:NCTC12125_01742, tjr:TherJR_1765, cdrk:B9W14_09790, dba:Dbac_1483, jas:FJQ89_09135, sulf:CAP31_05005, arac:E0W69_007880, fln:FLA_1421, amq:AMETH_6931, pgo:FSB84_16470, acp:A2cp1_2585, acp:A2cp1_2397, des:DSOUD_1479, rle:RL1730, kom:HR38_08435, eclg:EC036_18640, rpod:E0E05_07375, gen:GM3709_169, amyy:YIM_28115, mpy:Mpsy_1340, mpy:Mpsy_3013, swo:Swol_0600, ppsc:EHS13_20670, kox:KOX_17900, rbh:B4966_14915, llu:AKJ09_09510, sva:SVA_2083, mbu:Mbur_2108, sme:SMc01370, kox:KOX_09395, baml:BAM5036_3594, kox:KOX_20350, lmoi:VV02_10205, klw:DA718_24480, apv:Apar_0977, cyo:CD187_14930, bgm:CAL15_15150, koe:A225_0848, rhk:Kim5_PC00514, rhj:HZY79_12550, kok:KONIH1_19185, koc:AB185_12545, ebu:CUC76_20330, mvq:MYVA_1393, lxl:KDY119_03100, kom:HR38_08570, lagg:B0E33_10030, kok:KONIH1_07665, caf:AL524_21280, kox:KOX_18350, kom:HR38_07745, dal:Dalk_2742, kst:KSMBR1_2007, vas:GT360_09370, ecan:CWI88_16815, elh:ETEC_4447, lew:DAI21_21145, lbq:CKQ53_14005, eun:UMNK88_pEnt24, vvm:VVMO6_03635, ect:ECIAI39_4563, ecp:ECP_2965, eoc:CE10_4853, cvc:BKX93_19480, kox:KOX_26930, koe:A225_0437, asm:MOUSESFB_0218, bsl:A7A1_0839, cth:Cthe_0605, jeh:EJN90_06415, bal:BACI_c52250, cpo:COPRO5265_1143, kox:KOX_01555, roc:HF520_02550, seqo:SE1039_01490, tmo:TMO_c0251, koc:AB185_08215, koc:AB185_17495, koc:AB185_19655, cph:Cpha266_2341, koe:A225_4897, mim:AKG07_07290, koc:AB185_10890, halr:EFA46_003105, reh:H16_B0517, atn:FM020_07265, rpb:RPB_0946, reh:H16_B1699, koe:A225_0071, trb:HB776_05105, koc:AB185_08795, csb:CLSA_c08550, dat:HRM2_16600, kox:KOX_09820, esj:SJ05684_b55300, kox:KOX_08620, cvi:CV_0290, koe:A225_0478, dgi:Desgi_2643, meth:MBMB1_1731, pact:CA264_10595, kox:KOX_16960, pmw:B2K_29645, fgg:FSB75_17425, koc:AB185_20415, sphe:GFH32_12385, lrs:PX52LOC_03356, koc:AB185_10565, kpnk:BN49_2708, vbh:CMV30_06060, klw:DA718_25695, klw:DA718_25915, strc:AA958_19955, svc:STVA_27230, kll:BJF97_14225, sec:SCH_1578, koe:A225_3504, kox:KOX_23105, koe:A225_2868, csz:CSSP291_07365, kok:KONIH1_17130, koy:J415_17635, koe:A225_3502, csh:Closa_3647, kll:BJF97_07915, cbe:Cbei_4799, yal:AT01_3074, kok:KONIH1_07315, kgo:CEW81_09235, kox:KOX_12435, kox:KOX_00775, cie:AN232_28615, kok:KONIH1_06745, kom:HR38_24995, pfla:Pflav_073950, chel:AL346_18105, mgy:MGMSRv2__0393, koc:AB185_13290, kom:HR38_07960, koc:AB185_19900, kox:KOX_13335, kox:KOX_18215, kox:KOX_27145, koc:AB185_12280, koy:J415_22355, kox:KOX_06100, kll:BJF97_22935, sof:NCTC11214_02786, kok:KONIH1_24800, jpo:G7058_07560, koc:AB185_16330, abi:Aboo_0673, emi:Emin_1130, thg:TCELL_1277, koe:A225_5008, klw:DA718_27125, koe:A225_0045, noh:G5V57_16060, kox:KOX_10870, koc:AB185_11495, kox:KOX_10865, koc:AB185_06330, rub:GBA63_11955, koc:AB185_19445, msa:Mycsm_04004, koe:A225_0134, klw:DA718_00430, koe:A225_5759, kox:KOX_23860, mlac:CP520_03345, kox:KOX_10630, kox:KOX_10640, klw:DA718_24135, kox:KOX_14785, dfg:B0537_09380, btt:HD73_5061, gka:GK1409, koc:AB185_12850, kox:KOX_01120, rpc:RPC_0660, hli:HLI_01900, koc:AB185_21610, klw:DA718_08625, kom:HR38_16515, koe:A225_2912, kok:KONIH1_04315, koc:AB185_23785, hyf:DTO96_101282, kox:KOX_11075, bxy:BXY_01710, psuw:WQ53_08570, kox:KOX_07820, klw:DA718_24795, bcv:Bcav_2396, kom:HR38_23125, kox:KOX_11010, kom:HR38_16080, rxy:Rxyl_1354, now:GBF35_11770, koe:A225_2530, noa:BKM31_32915, koc:AB185_18390, kox:KOX_25615, mfol:DXT68_14260, fpla:A4U99_03100, rpe:RPE_1761, rop:ROP_09870, alus:STSP2_00020, ksc:CD178_02331, gtl:EP073_05225, sno:Snov_3279, kox:KOX_01075, ngl:RG1141_CH40130, mbas:ALGA_0544, pay:PAU_01453, klw:DA718_23210, ebf:D782_1347, kox:KOX_03060, mkc:kam1_162, hhy:Halhy_4875, kyr:CVV65_10440, pvo:PVOR_12300, anx:ACH33_00660, xba:C7S18_19315, kqu:AVR78_08815, mmb:Mmol_1788, koe:A225_5420, bph:Bphy_4543, koc:AB185_19465, koc:AB185_10990, sta:STHERM_c19760, pecq:AD017_30410, kox:KOX_16295, ebw:BWG_0239, kok:KONIH1_16715, koc:AB185_16035, klw:DA718_13360, kox:KOX_14195, kox:KOX_18475, koc:AB185_16845, sus:Acid_3122, kox:KOX_12525, psf:PSE_3210, scya:EJ357_05920, koe:A225_0092, tpi:TREPR_0133, kox:KOX_02650, koe:A225_4224, ppn:Palpr_1617, kox:KOX_16905, klw:DA718_24145, koc:AB185_08575, kom:HR38_08765, kox:KOX_11055, koe:A225_3201, kox:KOX_04115, klw:DA718_28815